# Biosynthesis of unsaturated fatty acids - Francisella tularensis subsp. tularensis SCHU S4
KEGG pathway ftu01040
Organism: Francisella tularensis subsp. tularensis SCHU S4 (Prokaryotes > Bacteria > other Gammaproteobacteria > Francisella)
Genes are placed on KEGG's reference pathway by orthology. The organism may not use every step.
Class: Metabolism > Lipid metabolism

Reactions
  Stearoyl-CoA => Oleoyl-CoA. Stearoyl-CoA + 2 Ferrocytochrome b5 + Oxygen + 2 H+ <=> Oleoyl-CoA + 2 Ferricytochrome b5 + 2 H2O (R02222, EC 1.14.19.1). Catalysed by stearoyl-CoA desaturase (Delta-9 desaturase): ole1 (FTT_1552), FTT_0148.
  Palmitoyl-CoA => Palmitoleoyl-CoA. Palmitoyl-CoA + 2 Ferrocytochrome b5 + Oxygen + 2 H+ <=> Palmitoleoyl-CoA + 2 Ferricytochrome b5 + 2 H2O (R12173, EC 1.14.19.1). Catalysed by stearoyl-CoA desaturase (Delta-9 desaturase): ole1, FTT_0148.
